ptrich_4.1 (samseaver/Biochem_Informed_Mechanistic_Gradient_Opt): chlorophyll a biosynthesis II
Organism: an organism or community that the file does not name
6 reactions and 3 genes.
The model file names no subsystems; reactions are grouped by the subsystem or pathway that their identifiers have in BiGG, VMH, KEGG or MetaCyc, so a group may be only a fragment of its pathway.

reaction | equation | compartment | EC | gene rule | PMID
rxn24357_d0_f: RXN-7663 | H+ + Geranylgeranyl diphosphate + Chlorophyllide -> PPi + GG-chl a | stroma | 2.5.1.- | Potri.016G119400 or Potri.006G102100 | -
rxn24358_d0: RXN-7664 | NADPH + H+ + GG-chl a -> NADP + dihydroGG-chl a | stroma | 1.3.1.- | Potri.012G068801 | -
rxn24360_d0: RXN-7665 | NADPH + H+ + dihydroGG-chl a -> NADP + tetrahydroGG-chl a | stroma | 1.3.1.- | Potri.012G068801 | -
rxn24362_d0_f: RXN-7666 | NADPH + H+ + tetrahydroGG-chl a -> NADP + Chlorophyll a | stroma | 1.3.1.- | Potri.012G068801 | -
rxn24362_d0_r: RXN-7666 | NADP + Chlorophyll a -> NADPH + H+ + tetrahydroGG-chl a | stroma | 1.3.1.- | - | -
rxn24357_d0_r: RXN-7663 | PPi + GG-chl a -> H+ + Geranylgeranyl diphosphate + Chlorophyllide | stroma | 2.5.1.- | - | -

Genes: Potri.016G119400, Potri.006G102100, Potri.012G068801